L-lysine biosynthesis II in an organism or community that the file does not name
Subsystem of UTI89 (AuReMe/MeneVal), a genome-scale metabolic model of an organism or community that the file does not name. It holds 6 reactions and 12 genes.

reaction | equation | compartment | EC | gene rule | PMID
USG-1 protein | NADP+ + L-aspartate 4-semialdehyde + phosphate <-> L-aspartyl-4-phosphate + NADPH + H+ | cytosol | - | (UTI89_C2604) or (UTI89_C3942) | -
aspartokinase I | L-aspartate + ATP -> L-aspartyl-4-phosphate + ADP | cytosol | - | (UTI89_C4525) or (UTI89_C4592) or (UTI89_C0002) or (UTI89_C2785) | -
diaminopimelate epimerase | L,L-diaminopimelate <-> meso-diaminopimelate | cytosol | - | UTI89_C4372 | -
diaminopimelate decarboxylase | meso-diaminopimelate + H+ -> L-lysine + CO2 | cytosol | - | UTI89_C3242 | -
dihydrodipicolinate synthase | pyruvate + L-aspartate 4-semialdehyde -> (2S,4S)-4-hydroxy-2,3,4,5-tetrahydrodipicolinate + H2O + H+ | cytosol | - | (UTI89_C2805) or (UTI89_C0679 and UTI89_C3975) | -
dihydrodipicolinate reductase | (2S,4S)-4-hydroxy-2,3,4,5-tetrahydrodipicolinate + NAD(P)H + H+ -> (S)-2,3,4,5-tetrahydrodipicolinate + NAD(P)+ + H2O | cytosol | - | UTI89_C0034 | -

Genes: UTI89_C2604, UTI89_C3942, UTI89_C4525, UTI89_C4592, UTI89_C0002, UTI89_C2785, UTI89_C3242, UTI89_C4372, UTI89_C2805, UTI89_C0679, UTI89_C3975, UTI89_C0034